Stilbenoid, diarylheptanoid and gingerol biosynthesis in Mycobacterium sp. (strain Spyr1)
Subsystem of Path2Models BMID000000140578, a genome-scale metabolic model of Mycobacterium sp. (strain Spyr1). It holds 1 reaction and 10 genes.
The model assigns no subsystems; reactions are grouped by the KEGG pathway of their KEGG reaction, so a group may be only a fragment of its pathway. Arrows are two-way because the pipeline did not curate directions.

1. R04257, EC 1.14.-.-
   piceatannol ⇌ trans-resveratrol  (intracellular)
   Genes: Mspyr1_05520 or Mspyr1_09840 or Mspyr1_16610 or Mspyr1_26350 or Mspyr1_27070 or Mspyr1_28120 or Mspyr1_36590 or Mspyr1_44340 or Mspyr1_49520 or Mspyr1_50830